One carbon pool by folate - Paraburkholderia sp. PGU19
KEGG pathway papg00670
Organism: Paraburkholderia sp. PGU19 (Prokaryotes > Bacteria > Betaproteobacteria > Burkholderiales)
Derived from the reference map by orthology, which does not show that the pathway is active here.
Only part of this genome's gene assignments is listed here.
Class: Metabolism > Metabolism of cofactors and vitamins

## Methionine degradation (module M00035, partly present)
Step 1: L-Methionine => S-Adenosyl-L-methionine. Orthophosphate + Diphosphate + S-Adenosyl-L-methionine <=> ATP + L-Methionine + H2O (R00177, EC 2.5.1.6). Catalysed by S-adenosylmethionine synthetase: metK (PPGU19_000720).
Step 2: S-Adenosyl-L-methionine => S-Adenosyl-L-homocysteine. Reaction R04858.
Step 3: S-Adenosyl-L-homocysteine => L-Homocysteine. S-Adenosyl-L-homocysteine + H2O <=> Adenosine + L-Homocysteine (R00192, EC 3.13.2.1). Catalysed by adenosylhomocysteinase: ahcY (PPGU19_033060).
Step 4: L-Serine + L-Homocysteine => L-Cystathionine. Reaction R01290.

## Further reactions
  5,10-Methylenetetrahydrofolate <=> 5,10-Methenyltetrahydrofolate. 5,10-Methylenetetrahydrofolate + NADP+ <=> 5,10-Methenyltetrahydrofolate + NADPH (R01220, EC 1.5.1.5). Catalysed by methylenetetrahydrofolate dehydrogenase (NADP+) / methenyltetrahydrofolate cyclohydrolase: folD (PPGU19_013090).
  5,10-Methenyltetrahydrofolate <=> 10-Formyltetrahydrofolate. 5,10-Methenyltetrahydrofolate + H2O <=> 10-Formyltetrahydrofolate + H+ (R01655, EC 3.5.4.9). Catalysed by methylenetetrahydrofolate dehydrogenase (NADP+) / methenyltetrahydrofolate cyclohydrolase: folD.
  Choline => Betaine aldehyde. Choline + Acceptor <=> Betaine aldehyde + Reduced acceptor (R01025, EC 1.1.99.1). Catalysed by choline dehydrogenase: betA (PPGU19_039290).
  Tetrahydrofolate <=> 5,10-Methylenetetrahydrofolate. [Protein]-S8-aminomethyldihydrolipoyllysine + Tetrahydrofolate <=> Dihydrolipoylprotein + 5,10-Methylenetetrahydrofolate + Ammonia (R04125, EC 2.1.2.10). Catalysed by glycine cleavage system T protein (aminomethyltransferase): gcvT (PPGU19_034060).
  Dihydrofolate <=> Tetrahydrofolate. Tetrahydrofolate + NAD+ <=> Dihydrofolate + NADH + H+ (R00936, EC 1.5.1.3). Catalysed by dihydrofolate reductase: folA (PPGU19_009350).
  Dihydrofolate <=> Tetrahydrofolate. Tetrahydrofolate + NADP+ <=> Dihydrofolate + NADPH + H+ (R00939, EC 1.5.1.3). Catalysed by dihydrofolate reductase: folA.
  5,10-Methenyltetrahydrofolate => Folinic acid. Folinic acid <=> 5,10-Methenyltetrahydrofolate + H2O (R02300, EC 2.1.2.10). Catalysed by glycine cleavage system T protein (aminomethyltransferase): gcvT.
  5,10-Methenyltetrahydrofolate => Tetrahydrofolate. 5'-Phosphoribosylglycinamide + 5,10-Methenyltetrahydrofolate + H2O <=> 5'-Phosphoribosyl-N-formylglycinamide + Tetrahydrofolate (R04326, EC 2.1.2.2). Catalysed by phosphoribosylglycinamide formyltransferase 1: purN (PPGU19_007110).
  10-Formyltetrahydrofolate => Tetrahydrofolate. 10-Formyltetrahydrofolate + H2O <=> Formate + Tetrahydrofolate (R00944, EC 3.5.1.10). Catalysed by formyltetrahydrofolate deformylase: purU_1 (PPGU19_003500), purU_2 (PPGU19_039540), purU1 (PPGU19_083830).
  10-Formyltetrahydrofolate <=> Tetrahydrofolate. 10-Formyltetrahydrofolate + 5'-Phosphoribosylglycinamide <=> Tetrahydrofolate + 5'-Phosphoribosyl-N-formylglycinamide (R04325, EC 2.1.2.2). Catalysed by phosphoribosylglycinamide formyltransferase 1: purN.
  10-Formyltetrahydrofolate <=> Tetrahydrofolate. 10-Formyltetrahydrofolate + 1-(5'-Phosphoribosyl)-5-amino-4-imidazolecarboxamide <=> Tetrahydrofolate + 1-(5'-Phosphoribosyl)-5-formamido-4-imidazolecarboxamide (R04560, EC 2.1.2.3). Catalysed by phosphoribosylaminoimidazolecarboxamide formyltransferase / IMP cyclohydrolase: purH (PPGU19_029270).
  Folate => Tetrahydrofolate. Tetrahydrofolate + 2 NAD+ <=> Folate + 2 NADH + 2 H+ (R00937, EC 1.5.1.3). Catalysed by dihydrofolate reductase: folA.
  Folate => Tetrahydrofolate. Tetrahydrofolate + 2 NADP+ <=> Folate + 2 NADPH + 2 H+ (R00940, EC 1.5.1.3). Catalysed by dihydrofolate reductase: folA.
  Folate <=> Dihydrofolate. Dihydrofolate + NAD+ <=> Folate + NADH + H+ (R02235, EC 1.5.1.3). Catalysed by dihydrofolate reductase: folA.
  Folate <=> Dihydrofolate. Dihydrofolate + NADP+ <=> Folate + NADPH + H+ (R02236, EC 1.5.1.3). Catalysed by dihydrofolate reductase: folA.
